Pyrimidine Metabolism in an organism or community that the file does not name
Subsystem of P. fluorescens SBW25 genome-scale model (Fxe/biomodels), a genome-scale metabolic model of an organism or community that the file does not name. It holds 29 reactions.

1. CarAB - Carbamoyl phosphate synthase, EC 6.3.5.5
   2 ATP + CO2 + 2 H2O + L-glutamine => 2 ADP + carbamoyl-phosphate + L-glutamate + phosphate  (cytoplasm)

2. aspartate carbamoyltransferase, EC 2.1.3.2
   carbamoyl-phosphate + L-aspartate => N-carbamoyl-L-aspartate + phosphate  (cytoplasm)

3. putative dihydroorotase__dihydroorotase, EC 3.5.2.3
   dihydroorotate + H2O <=> N-carbamoyl-L-aspartate  (cytoplasm)

4. cytidylate kinase, EC 2.7.4.14
   ATP + CMP <=> ADP + CDP  (cytoplasm)

5. ribonucleoside-diphosphate reductase, EC 1.17.4.1
   a reduced thioredoxin + CDP => an oxidized thioredoxin + dCDP + H2O  (cytoplasm)

6. thioredoxin reductase, EC 1.8.1.9
   an oxidized thioredoxin + H+ + NADPH => a reduced thioredoxin + NADP+  (cytoplasm)

7. putative ribonucleoside-diphosphate reductase beta chain, EC 1.17.4.1
   a reduced thioredoxin + UDP => an oxidized thioredoxin + dUDP + H2O  (cytoplasm)

8. nucleoside diphosphate kinase, EC 2.7.4.6
   ATP + dUDP <=> ADP + dUTP  (cytoplasm)

9. deoxyuridine 5'-triphosphate nucleotidohydrolase, EC 3.6.1.23
   dUTP + H2O => diphosphate + dUMP  (cytoplasm)

10. thymidylate synthase, EC 2.1.1.45
   5,10-methylene-THF + dUMP => 7,8-dihydrofolate + dTMP  (cytoplasm)

11. thymidylate kinase, EC 2.7.4.9
   ATP + dTMP <=> ADP + dTDP  (cytoplasm)

12. nucleoside diphosphate kinase, EC 2.7.4.6
   ATP + dTDP <=> ADP + dTTP  (cytoplasm)

13. 5'-nucleotidase (dTMP), EC 3.1.3.5
   dTMP + H2O => phosphate + thymidine  (cytoplasm)

14. cytidylate kinase, EC 2.7.4.14
   ATP + dCMP <=> ADP + dCDP  (cytoplasm)

15. nucleoside diphosphate kinase, EC 2.7.4.6
   ATP + dCDP <=> ADP + dCTP  (cytoplasm)

16. putative deoxycytidine triphosphate deaminase, EC 3.5.4.13
   dCTP + H2O => ammonia + dUTP  (cytoplasm)

17. nucleoside diphosphate kinase, EC 2.7.4.6
   ATP + CDP <=> ADP + CTP  (cytoplasm)

18. 5'-nucleotidase (CMP), EC 3.1.3.5
   CMP + H2O => cytidine + phosphate  (cytoplasm)

19. cytosine deaminase, EC 3.5.4.1
   cytosine + H2O => ammonia + uracil  (cytoplasm)

20. uracil phosphoribosyltransferase__bifunctional protein [pyrimidine operon regulatory protein; uracil phosphoribosyltransferase], EC 2.4.2.9
   5-phosphoribosyl 1-pyrophosphate + uracil => diphosphate + UMP  (cytoplasm)

21. uridylate kinase, EC 2.7.4.-
   ATP + UMP <=> ADP + UDP  (cytoplasm)

22. 5'-nucleotidase (UMP), EC 3.1.3.5
   H2O + UMP => phosphate + uridine  (cytoplasm)

23. Nucleoside hydrolase (uridine); IunH, EC 3.2.2.2
   H2O + uridine => D-ribose + uracil  (cytoplasm)

24. 5'-nucleotidase (dCMP)
   dCMP + H2O => deoxycytidine + phosphate  (cytoplasm)

25. dihydroorotate dehydrogenase, EC 1.3.5.2
   dihydroorotate + ubiquinone-8 <=> orotate + ubiquinol-8  (cytoplasm)

26. orotate phosphoribosyltransferase, EC 2.4.2.10
   5-phosphoribosyl 1-pyrophosphate + orotate => diphosphate + orotidine-5'-phosphate  (cytoplasm)

27. orotidine 5'-phosphate decarboxylase, EC 4.1.1.23
   orotidine-5'-phosphate => CO2 + UMP  (cytoplasm)

28. nucleoside diphosphate kinase, EC 2.7.4.6
   ATP + UDP <=> ADP + UTP  (cytoplasm)

29. CTP synthase, EC 6.3.4.2
   ATP + H2O + L-glutamine + UTP => ADP + CTP + L-glutamate + phosphate  (cytoplasm)